Phosphotransferase system (PTS) - Citrobacter sp. XT1-2-2
KEGG pathway cix02060
Organism: Citrobacter sp. XT1-2-2 (Prokaryotes > Bacteria > Enterobacteria > Citrobacter)
Genes are placed on KEGG's reference pathway by orthology. The organism may not use every step.
Only part of this genome's gene assignments is listed here.
Class: Environmental Information Processing > Membrane transport

Interactions and regulation (reference wiring, genes placed by orthology)
Key: -> activation, -| inhibition, => induced expression, =| repressed expression, --- binding, -+- dissociation, ..> indirect effect, -/- lost interaction, ... state change.
ptsI -> ptsH (phosphorylation)
ptsH -> the complex of crr + ptsG; nagE; the complex of malX/M4I31_04805 [malX] + crr; M4I31_06330 [scrA]; the complex of ascF + crr; the complex of treB + crr; crr; the complex of chbB/M4I31_22415 [celA] + chbA/M4I31_22420 [celC]; mtlA; the complex of M4I31_10090 [manY] + manX/M4I31_20020 [manXa]; the complex of M4I31_22185 [sorB] + M4I31_22180 [sorF]; the complex of agaV + agaE + agaW + agaF; agaF; the complex of M4I31_05295 [srlE] + srlB + srlA; the complex of ulaA + ulaC + ulaB; the complex of M4I31_00240 [dgaB] + M4I31_00235 [dgaA] (phosphorylation)
The complex of crr + ptsG is linked to D-Glucose 6-phosphate (relation type not given)
The complex of M4I31_10090 [manY] + manX/M4I31_20020 [manXa] is linked to D-Mannose 6-phosphate (relation type not given)
nagE is linked to N-Acetyl-D-glucosamine 6-phosphate (relation type not given)
The complex of malX/M4I31_04805 [malX] + crr is linked to Maltose 6'-phosphate/D-Glucose 6-phosphate (relation type not given)
The complex of M4I31_22185 [sorB] + M4I31_22180 [sorF] is linked to Sorbose 1-phosphate (relation type not given)
M4I31_06330 [scrA] is linked to Sucrose 6-phosphate (relation type not given)
The complex of ascF + crr is linked to Arbutin 6-phosphate/Salicin 6-phosphate/6-Phospho-beta-D-glucosyl-(1,4)-D-glucose (relation type not given)
agaF is linked to D-Galactosamine 6-phosphate (relation type not given)
The complex of agaV + agaE + agaW + agaF is linked to N-Acetyl-D-galactosamine 6-phosphate (relation type not given)
crr is linked to N-Acetylmuramic acid 6-phosphate (relation type not given)
The complex of treB + crr is linked to alpha,alpha'-Trehalose 6-phosphate (relation type not given)
The complex of M4I31_00240 [dgaB] + M4I31_00235 [dgaA] is linked to D-Glucosaminate-6-phosphate (relation type not given)
The complex of M4I31_05295 [srlE] + srlB + srlA is linked to Sorbitol 6-phosphate (relation type not given)
mtlA is linked to D-Mannitol 1-phosphate (relation type not given)
The complex of ulaA + ulaC + ulaB is linked to L-Ascorbate 6-phosphate (relation type not given)
The complex of chbB/M4I31_22415 [celA] + chbA/M4I31_22420 [celC] is linked to N,N'-Diacetylchitobiose 6'-phosphate/6-Phospho-beta-D-glucosyl-(1,4)-D-glucose (relation type not given)
ptsI -> fruB/ptsH (phosphorylation)
fruB/ptsH -> fruA group (fruA, M4I31_00435 [fruA], M4I31_00430 [fruAb], M4I31_00425 [fruB]) (phosphorylation)
D-Glucose is linked to the complex of crr + ptsG (relation type not given)
D-Mannose is linked to the complex of M4I31_10090 [manY] + manX/M4I31_20020 [manXa] (relation type not given)
fruK is linked to beta-D-Fructose 1,6-bisphosphate (relation type not given)
N-Acetyl-D-glucosamine is linked to nagE (relation type not given)
Maltose/D-Glucose is linked to the complex of malX/M4I31_04805 [malX] + crr (relation type not given)
Sorbose is linked to the complex of M4I31_22185 [sorB] + M4I31_22180 [sorF] (relation type not given)
ptsP -> npr (phosphorylation)
npr -> ptsN (phosphorylation)
Sucrose is linked to M4I31_06330 [scrA] (relation type not given)
Arbutin/Salicin/Cellobiose is linked to the complex of ascF + crr (relation type not given)
N-Acetyl-D-galactosamine is linked to the complex of agaV + agaE + agaW + agaF (relation type not given)
D-Galactosamine is linked to agaF (relation type not given)
Nitrogen is linked to ptsN (relation type not given)
alpha,alpha-Trehalose is linked to the complex of treB + crr (relation type not given)
N-Acetylmuramate is linked to crr (relation type not given)
D-Sorbitol is linked to the complex of M4I31_05295 [srlE] + srlB + srlA (relation type not given)
2-Amino-2-deoxy-D-gluconate is linked to the complex of M4I31_00240 [dgaB] + M4I31_00235 [dgaA] (relation type not given)
Mannitol is linked to mtlA (relation type not given)
Ascorbate is linked to the complex of ulaA + ulaC + ulaB (relation type not given)
Cellobiose/Chitobiose is linked to the complex of chbB/M4I31_22415 [celA] + chbA/M4I31_22420 [celC] (relation type not given)

Genes
fruK (M4I31_08140): 1-phosphofructokinase [K00882; EC 2.7.1.56]
agaF (M4I31_03015): PTS galactosamine/N-acetylgalactosamine transporter subunit IIA [K02744; EC 2.7.1.-]
agaV (M4I31_03030): PTS N-acetylgalactosamine transporter subunit IIB [K02745; EC 2.7.1.-]
agaW (M4I31_03025): PTS N-acetylgalactosamine transporter subunit IIC [K02746]
agaE (M4I31_03020): PTS N-acetylgalactosamine transporter subunit IID [K02747]
ascF (M4I31_05235): PTS cellobiose/arbutin/salicin transporter subunit IIBC [K02753; EC 2.7.1.-]
chbA (M4I31_13305): PTS N,N'-diacetylchitobiose transporter subunit IIA [K02759; EC 2.7.1.196, 2.7.1.205]
M4I31_22420: PTS lactose\/cellobiose transporter subunit IIA [K02759; EC 2.7.1.196, 2.7.1.205]
chbB (M4I31_13315): PTS N,N'-diacetylchitobiose transporter subunit IIB [K02760; EC 2.7.1.196, 2.7.1.205]
M4I31_22415: PTS sugar transporter subunit IIB [K02760; EC 2.7.1.196, 2.7.1.205]
M4I31_00425: fructose PTS transporter subunit IIA [K02768; EC 2.7.1.202]
M4I31_00430: PTS fructose transporter subunit IIB [K02769; EC 2.7.1.202]
M4I31_00435: PTS fructose transporter subunit IIC [K02770; EC 2.7.1.202]
fruA (M4I31_08145): PTS fructose transporter subunit IIBC [K02770; EC 2.7.1.202]
crr (M4I31_07025): PTS glucose transporter subunit IIA [K02777; EC 2.7.1.-]
ptsG (M4I31_14150): PTS glucose transporter subunit IIBC [K02779; EC 2.7.1.199]
srlB (M4I31_05290): PTS glucitol\/sorbitol transporter subunit IIA [K02781; EC 2.7.1.198]
M4I31_05295: PTS glucitol\/sorbitol transporter subunit IIB [K02782; EC 2.7.1.198]
srlA (M4I31_05300): glucitol/sorbitol PTS system EIIC component [K02783]
ptsH (M4I31_07035): phosphocarrier protein HPr [K02784]
M4I31_04805: maltose/glucose-specific PTS transporter subunit IIC [K02791; EC 2.7.1.199, 2.7.1.208]
malX (M4I31_12260): maltose/glucose-specific PTS transporter subunit IIBC [K02791; EC 2.7.1.199, 2.7.1.208]
M4I31_20020: PTS fructose transporter subunit IIA [K02793; EC 2.7.1.191]
manX (M4I31_10095): PTS mannose transporter subunit IIAB [K02794; EC 2.7.1.191]
M4I31_10090: PTS mannose/fructose/sorbose transporter subunit IIC [K02795]
mtlA (M4I31_00730): PTS mannitol transporter subunit IICBA [K02800; EC 2.7.1.197]
nagE (M4I31_16235): PTS N-acetyl glucosamine transporter subunit IIABC [K02804; EC 2.7.1.193]
ptsN (M4I31_02635): nitrogen PTS system EIIA component [K02806; EC 2.7.1.-]
M4I31_06330: PTS transporter subunit EIIC [K02810; EC 2.7.1.211]
M4I31_22180: mannose\/fructose\/sorbose PTS transporter subunit IIA [K02812; EC 2.7.1.206]
M4I31_22185: mannose\/fructose\/sorbose PTS transporter subunit IIB [K02813; EC 2.7.1.206]
treB (M4I31_20920): PTS trehalose transporter subunit IIBC [K02819; EC 2.7.1.201]
ulaC (M4I31_21350): PTS ascorbate transporter subunit IIA [K02821; EC 2.7.1.194]
ulaB (M4I31_21355): PTS ascorbate transporter subunit IIB [K02822; EC 2.7.1.194]
ulaA (M4I31_21360): ascorbate PTS system EIIC component [K03475]
ptsI (M4I31_07030): phosphoenolpyruvate-protein phosphotransferase PtsI [K08483; EC 2.7.3.9]
ptsP (M4I31_04530): phosphoenolpyruvate--protein phosphotransferase [K08484; EC 2.7.3.9]
npr (M4I31_02625): phosphocarrier protein NPr [K08485]
fruB (M4I31_08135): fused PTS fructose transporter subunit IIA\/HPr protein [K11183; EC 2.7.1.202]
M4I31_00235: PTS sugar transporter subunit IIA [K17464; EC 2.7.1.203]
M4I31_00240: PTS system mannose\/fructose\/N-acetylgalactosamine-transporter subunit IIB [K17465; EC 2.7.1.203]
